A KEGG organism pathway
Organism: Microbacter sp. GSS18 (Prokaryotes > Bacteria > Bacteroidota > Microbacter) (part 8 of 8)
Derived from the reference map by orthology, which does not show that the pathway is active here.

Further reactions:
  Glutathione disulfide <=> Glutathione. Hydrogen peroxide + 2 Glutathione <=> Glutathione disulfide + 2 H2O (R00274, EC 1.11.1.9). Catalysed by glutathione peroxidase: P0L94_09810.
  L-Fucose <=> L-Fucono-1,5-lactone. L-Fucose + NAD+ <=> L-Fucono-1,5-lactone + NADH + H+ (R08926, EC 1.1.1.122). Catalysed by D-threo-aldose 1-dehydrogenase: P0L94_17365.
  Peptide <=> L-Proline. Peptide + H2O <=> L-Proline + Peptide (R00135, EC 3.4.11.5). Catalysed by proline iminopeptidase: pip (P0L94_15185).
  4-Carboxy-4-hydroxy-2-oxoadipate <=> Oxaloacetate. 4-Carboxy-4-hydroxy-2-oxoadipate <=> Oxaloacetate + Pyruvate (R00350, EC 4.1.3.17). Catalysed by 4-hydroxy-4-methyl-2-oxoglutarate aldolase: ligK.
  4-Hydroxy-2-oxoglutarate <=> Glyoxylate. 4-Hydroxy-2-oxoglutarate <=> Pyruvate + Glyoxylate (R00470, EC 4.1.3.42). Catalysed by 2-dehydro-3-deoxyphosphogluconate aldolase / (4S)-4-hydroxy-2-oxoglutarate aldolase: P0L94_15445.
  ITP <=> IMP. ITP + H2O <=> IMP + Diphosphate (R00720, EC 3.6.1.66). Catalysed by XTP/dITP diphosphohydrolase: rdgB.
  ITP <=> IDP. ATP + IDP <=> ADP + ITP (R00722, EC 2.7.4.6). Catalysed by nucleoside-diphosphate kinase: ndk.
  Ethanol <=> Acetaldehyde. Ethanol + NAD+ <=> Acetaldehyde + NADH + H+ (R00754, EC 1.1.1.1). Catalysed by acetaldehyde dehydrogenase / alcohol dehydrogenase: adhE; alcohol dehydrogenase, propanol-preferring: P0L94_02380, P0L94_16780.
  D-Sorbitol <=> D-Fructose. D-Sorbitol + NAD+ <=> D-Fructose + NADH + H+ (R00875, EC 1.1.1.14). Catalysed by L-iditol 2-dehydrogenase: P0L94_09495, P0L94_12910.
  Dolichyl phosphate D-mannose <=> GDP-mannose + Dolichyl phosphate. GDP-mannose + Dolichyl phosphate <=> GDP + Dolichyl phosphate D-mannose (R01009, EC 2.4.1.83). Catalysed by dolichol-phosphate mannosyltransferase: P0L94_15225.
  D-Ribose <=> D-Ribose 5-phosphate. ATP + D-Ribose <=> ADP + D-Ribose 5-phosphate (R01051, EC 2.7.1.15). Catalysed by ribokinase: P0L94_07985, P0L94_13620, P0L94_16800.
  Butanal <=> Butanoyl-CoA. Butanal + CoA + NAD+ <=> Butanoyl-CoA + NADH + H+ (R01172, EC 1.2.1.10). Catalysed by acetaldehyde dehydrogenase / alcohol dehydrogenase: adhE.
  O-Acetyl-L-homoserine <=> L-Homocysteine. O-Acetyl-L-homoserine + Hydrogen sulfide <=> L-Homocysteine + Acetate (R01287, EC 2.5.1.49). Catalysed by O-acetylhomoserine (thiol)-lyase: P0L94_02125, P0L94_08610.
  1,4-beta-D-Xylan <=> D-Xylose. D-Xylose + 1,4-beta-D-Xylan <=> 1,4-beta-D-Xylan + H2O (R01433, EC 3.2.1.37). Catalysed by xylan 1,4-beta-xylosidase: P0L94_11475.
  D-Xylose <=> D-Xylulose (R01432, EC 5.3.1.5). Catalysed by xylose isomerase: xylA.
  D-Xylose <=> Xylitol. Xylitol + Oxygen <=> D-Xylose + Hydrogen peroxide (R07152, EC 1.1.3.41). Catalysed by alditol oxidase: P0L94_11540.
  Deoxycytidine <=> dCMP. dCMP + H2O <=> Deoxycytidine + Orthophosphate (R01664, EC 3.1.3.5). Catalysed by 5'-nucleotidase: P0L94_18460; 5'-nucleotidase: P0L94_13300.
  O-Acetyl-L-homoserine <=> L-Homoserine. Acetyl-CoA + L-Homoserine <=> CoA + O-Acetyl-L-homoserine (R01776, EC 2.3.1.31). Catalysed by homoserine O-acetyltransferase/O-succinyltransferase: P0L94_08615.
  Quinate <=> 3-Dehydroquinate. Quinate + NAD+ <=> 3-Dehydroquinate + NADH + H+ (R01872, EC 1.1.1.24). Catalysed by quinate/shikimate dehydrogenase (NAD+): P0L94_18115.
  O-Acetyl-L-homoserine <=> L-Homocysteine. O-Acetyl-L-homoserine + Thiosulfate + Thioredoxin + H+ <=> L-Homocysteine + Sulfite + Thioredoxin disulfide + Acetate (R02026). Catalysed by O-acetylhomoserine (thiol)-lyase: P0L94_02125, P0L94_08610.
  Imidazole-4-acetaldehyde <=> Imidazole-4-acetate. Imidazole-4-acetaldehyde + NAD+ + H2O <=> Imidazole-4-acetate + NADH + H+ (R04065, EC 1.2.1.3). Catalysed by aldehyde dehydrogenase (NAD+): P0L94_00260, P0L94_10120.
  N-Methylhistamine <=> Methylimidazole acetaldehyde. N-Methylhistamine + H2O + Oxygen <=> Methylimidazole acetaldehyde + Ammonia + Hydrogen peroxide (R04674, EC 1.4.3.4). Catalysed by monoamine oxidase: P0L94_01145.
  D-Mannitol 1-phosphate <=> D-Fructose 6-phosphate. D-Mannitol 1-phosphate + NAD+ <=> D-Fructose 6-phosphate + NADH + H+ (R00758, EC 1.1.1.17). Catalysed by mannitol-1-phosphate 5-dehydrogenase: P0L94_09185.
  Propane-1,2-diol <=> (S)-Lactaldehyde. Propane-1,2-diol + NAD+ <=> (S)-Lactaldehyde + NADH + H+ (R02257, EC 1.1.1.77). Catalysed by lactaldehyde reductase: fucO.
  Nicotinamide-beta-riboside <=> Nicotinamide. Nicotinamide-beta-riboside + Orthophosphate <=> Nicotinamide + alpha-D-Ribose 1-phosphate (R02294, EC 2.4.2.1). Catalysed by purine-nucleoside phosphorylase: P0L94_07980, P0L94_09135; purine-nucleoside phosphorylase: deoD.
  Nicotinamide-beta-riboside <=> Nicotinamide D-ribonucleotide. Nicotinamide D-ribonucleotide + H2O <=> Nicotinamide-beta-riboside + Orthophosphate (R02323, EC 3.1.3.5). Catalysed by 5'-nucleotidase: P0L94_18460; 5'-nucleotidase: P0L94_13300.
  Nicotinamide D-ribonucleotide <=> NAD+. NAD+ + H2O <=> AMP + Nicotinamide D-ribonucleotide (R00103, EC 3.6.1.22). Catalysed by NAD+ diphosphatase: nudC.
  Nicotinamide D-ribonucleotide <=> NAD+. ATP + Nicotinamide D-ribonucleotide <=> Diphosphate + NAD+ (R00137, EC 2.7.7.18). Catalysed by nicotinate-nucleotide adenylyltransferase: nadD.
  Nicotinamide D-ribonucleotide <=> Nicotinate D-ribonucleotide. Nicotinamide D-ribonucleotide + H2O <=> Nicotinate D-ribonucleotide + Ammonia (R02322, EC 3.5.1.42). Catalysed by nicotinamide-nucleotide amidase: P0L94_07025.
  L-Rhamnose <=> L-Rhamnulose (R02437, EC 5.3.1.14). Catalysed by L-rhamnose isomerase / sugar isomerase: rhaI (P0L94_11840).
  L-Rhamnulose <=> L-Rhamnulose 1-phosphate. ATP + L-Rhamnulose <=> ADP + L-Rhamnulose 1-phosphate (R03014, EC 2.7.1.5). Catalysed by rhamnulokinase: P0L94_11855.
  L-Rhamnulose 1-phosphate <=> Glycerone phosphate. L-Rhamnulose 1-phosphate <=> Glycerone phosphate + (S)-Lactaldehyde (R02263, EC 4.1.2.19). Catalysed by rhamnulose-1-phosphate aldolase: P0L94_16455.
  Deoxycytidine <=> Deoxyuridine. Deoxycytidine + H2O <=> Deoxyuridine + Ammonia (R02485, EC 3.5.4.5). Catalysed by cytidine deaminase: P0L94_09225.
  Deoxyuridine <=> dUMP. ATP + Deoxyuridine <=> ADP + dUMP (R02099, EC 2.7.1.21). Catalysed by thymidine kinase: P0L94_01270.
  Deoxyuridine <=> dUMP. dUMP + H2O <=> Deoxyuridine + Orthophosphate (R02102, EC 3.1.3.5). Catalysed by 5'-nucleotidase: P0L94_18460; 5'-nucleotidase: P0L94_13300.
  Deoxyuridine <=> Uracil. Deoxyuridine + Orthophosphate <=> Uracil + 2-Deoxy-D-ribose 1-phosphate (R02484, EC 2.4.2.4, 2.4.2.1). Catalysed by thymidine phosphorylase: P0L94_09220; purine-nucleoside phosphorylase: P0L94_07980, P0L94_09135; purine-nucleoside phosphorylase: deoD.
  Mannitol <=> D-Mannitol 1-phosphate. Protein N(pi)-phospho-L-histidine + Mannitol <=> Protein histidine + D-Mannitol 1-phosphate (R02704, EC 2.7.1.197). Catalysed by mannitol PTS system EIIA component: P0L94_09180; mannitol PTS system EIICBA or EIICB component: P0L94_09175.
  beta-D-Fructose 6-phosphate <=> alpha-D-Glucose 6-phosphate. alpha-D-Glucose 6-phosphate <=> beta-D-Fructose 6-phosphate (R02740, EC 5.3.1.9). Catalysed by glucose-6-phosphate isomerase: P0L94_05820, pgi.
  2-Deoxy-D-ribose 5-phosphate <=> D-Glyceraldehyde 3-phosphate. 2-Deoxy-D-ribose 5-phosphate <=> D-Glyceraldehyde 3-phosphate + Acetaldehyde (R01066, EC 4.1.2.4). Catalysed by deoxyribose-phosphate aldolase: deoC (P0L94_00470).
  2-Deoxy-D-ribose 5-phosphate <=> Deoxyribose. 2-Deoxy-D-ribose 5-phosphate + ADP <=> Deoxyribose + ATP (R02750, EC 2.7.1.15). Catalysed by ribokinase: P0L94_07985, P0L94_13620, P0L94_16800.
  3-Oxoacyl-[acyl-carrier protein] <=> (3R)-3-Hydroxyacyl-[acyl-carrier protein]. (3R)-3-Hydroxyacyl-[acyl-carrier protein] + NADP+ <=> 3-Oxoacyl-[acyl-carrier protein] + NADPH + H+ (R02767, EC 1.1.1.100). Catalysed by 3-oxoacyl-[acyl-carrier protein] reductase: fabG, P0L94_08315, P0L94_12350, P0L94_12665, P0L94_12825, P0L94_16775.
  UDP-N-acetylmuramoyl-L-alanine <=> UDP-N-acetylmuramoyl-L-alanyl-D-glutamate. ATP + UDP-N-acetylmuramoyl-L-alanine + D-Glutamate <=> ADP + Orthophosphate + UDP-N-acetylmuramoyl-L-alanyl-D-glutamate (R02783, EC 6.3.2.9). Catalysed by UDP-N-acetylmuramoylalanine--D-glutamate ligase: murD (P0L94_06195).
  UDP-N-acetylmuramoyl-L-alanyl-gamma-D-glutamyl-L-lysine <=> UDPMurNAc(oyl-L-Ala-D-gamma-Glu-L-Lys-D-Ala-D-Ala). ATP + UDP-N-acetylmuramoyl-L-alanyl-gamma-D-glutamyl-L-lysine + D-Alanyl-D-alanine <=> ADP + Orthophosphate + UDPMurNAc(oyl-L-Ala-D-gamma-Glu-L-Lys-D-Ala-D-Ala) (R04573, EC 6.3.2.10). Catalysed by UDP-N-acetylmuramoyl-tripeptide--D-alanyl-D-alanine ligase: P0L94_06205.
  UDPMurNAc(oyl-L-Ala-D-gamma-Glu-L-Lys-D-Ala-D-Ala) <=> MurAc(oyl-L-Ala-D-gamma-Glu-L-Lys-D-Ala-D-Ala)-diphospho-undecaprenol. UDPMurNAc(oyl-L-Ala-D-gamma-Glu-L-Lys-D-Ala-D-Ala) + di-trans,poly-cis-Undecaprenyl phosphate <=> UMP + MurAc(oyl-L-Ala-D-gamma-Glu-L-Lys-D-Ala-D-Ala)-diphospho-undecaprenol (R05629, EC 2.7.8.13). Catalysed by phospho-N-acetylmuramoyl-pentapeptide-transferase: mraY.
  MurAc(oyl-L-Ala-D-gamma-Glu-L-Lys-D-Ala-D-Ala)-diphospho-undecaprenol <=> Undecaprenyl-diphospho-N-acetylmuramoyl-(N-acetylglucosamine)-L-alanyl-gamma-D-glutamyl-L-lysyl-D-alanyl-D-alanine. MurAc(oyl-L-Ala-D-gamma-Glu-L-Lys-D-Ala-D-Ala)-diphospho-undecaprenol + UDP-N-acetyl-alpha-D-glucosamine <=> Undecaprenyl-diphospho-N-acetylmuramoyl-(N-acetylglucosamine)-L-alanyl-gamma-D-glutamyl-L-lysyl-D-alanyl-D-alanine + UDP (R05662, EC 2.4.1.227). Catalysed by UDP-N-acetylglucosamine--N-acetylmuramyl-(pentapeptide) pyrophosphoryl-undecaprenol N-acetylglucosamine transferase: P0L94_06185.
  XTP <=> Xanthosine 5'-phosphate. XTP + H2O <=> Xanthosine 5'-phosphate + Diphosphate (R02720, EC 3.6.1.66). Catalysed by XTP/dITP diphosphohydrolase: rdgB.
  5-Hydroxyindoleacetaldehyde <=> Serotonin. Serotonin + H2O + Oxygen <=> 5-Hydroxyindoleacetaldehyde + Ammonia + Hydrogen peroxide (R02908, EC 1.4.3.4). Catalysed by monoamine oxidase: P0L94_01145.
  Pantetheine <=> Pantetheine 4'-phosphate. ATP + Pantetheine <=> ADP + Pantetheine 4'-phosphate (R02971, EC 2.7.1.33). Catalysed by type I pantothenate kinase: coaA.
  3-Mercaptolactate <=> Mercaptopyruvate. 3-Mercaptolactate + NAD+ <=> Mercaptopyruvate + NADH + H+ (R03104, EC 1.1.1.27). Catalysed by L-lactate dehydrogenase: P0L94_15690.
  UDP-N-acetylmuramoyl-L-alanine <=> UDP-N-acetylmuramate. ATP + UDP-N-acetylmuramate + L-Alanine <=> ADP + Orthophosphate + UDP-N-acetylmuramoyl-L-alanine (R03193, EC 6.3.2.8). Catalysed by UDP-N-acetylmuramate--alanine ligase: murC (P0L94_06180).
  4-Trimethylammoniobutanal <=> 4-Trimethylammoniobutanoate. 4-Trimethylammoniobutanal + NAD+ + H2O <=> 4-Trimethylammoniobutanoate + NADH + H+ (R03283, EC 1.2.1.3). Catalysed by aldehyde dehydrogenase (NAD+): P0L94_00260, P0L94_10120.
  2-Carboxy-2,5-dihydro-5-oxofuran-2-acetate <=> 3-Carboxy-cis,cis-muconate (R03307, EC 5.5.1.2). Catalysed by 3-carboxy-cis,cis-muconate cycloisomerase: P0L94_12780.
  2-Carboxy-2,5-dihydro-5-oxofuran-2-acetate <=> 2-Oxo-2,3-dihydrofuran-5-acetate. 2-Carboxy-2,5-dihydro-5-oxofuran-2-acetate <=> 2-Oxo-2,3-dihydrofuran-5-acetate + CO2 (R03470, EC 4.1.1.44). Catalysed by 4-carboxymuconolactone decarboxylase: P0L94_12675, P0L94_18270.
  Carbamate <=> Carbamoyl phosphate. ATP + Carbamate <=> ADP + Carbamoyl phosphate (R01395, EC 6.3.5.5). Catalysed by carbamoyl-phosphate synthase large subunit: carB; carbamoyl-phosphate synthase small subunit: carA.
  D-Allose 6-phosphate <=> D-Allulose 6-phosphate (R09030, EC 5.3.1.6). Catalysed by ribose 5-phosphate isomerase B: P0L94_04200, P0L94_11555, P0L94_12700.
  L-Selenocysteine <=> L-Alanine + Hydrogen selenide. L-Selenocysteine + Reduced acceptor <=> Hydrogen selenide + L-Alanine + Acceptor (R03599, EC 4.4.1.16). Catalysed by cysteine desulfurase / selenocysteine lyase: P0L94_14610.
  Aminoacetone <=> Methylglyoxal. Aminoacetone + H2O + Oxygen <=> Methylglyoxal + Ammonia + Hydrogen peroxide (R02529, EC 1.4.3.4). Catalysed by monoamine oxidase: P0L94_01145.
  Phylloquinone <=> Phylloquinol. Phylloquinone + NADH + H+ <=> Phylloquinol + NAD+ (R03816, EC 1.6.5.2). Catalysed by NAD(P)H dehydrogenase (quinone): P0L94_18200; NAD(P)H dehydrogenase (quinone): P0L94_01060.
  Glutaminyl-tRNA <=> L-Glutamyl-tRNA(Gln). Glutaminyl-tRNA + L-Glutamate + Orthophosphate + ADP <=> L-Glutamyl-tRNA(Gln) + L-Glutamine + ATP + H2O (R03905, EC 6.3.5.7). Catalysed by aspartyl-tRNA(Asn)/glutamyl-tRNA(Gln) amidotransferase subunit A: gatA (P0L94_04065); aspartyl-tRNA(Asn)/glutamyl-tRNA(Gln) amidotransferase subunit B: gatB (P0L94_04070); aspartyl-tRNA(Asn)/glutamyl-tRNA(Gln) amidotransferase subunit C: gatC (P0L94_04060).
  3-Hydroxyisovaleryl-CoA <=> 3-Methylcrotonyl-CoA. 3-Hydroxyisovaleryl-CoA <=> 3-Methylcrotonyl-CoA + H2O (R04137, EC 4.2.1.17). Catalysed by enoyl-CoA hydratase: P0L94_12075; 3-hydroxyacyl-CoA dehydrogenase / enoyl-CoA hydratase / 3-hydroxybutyryl-CoA epimerase: P0L94_16585.
  Globoside <=> alpha-D-Galactosyl-(1->4)-beta-D-galactosyl-(1->4)-beta-D-glucosyl-(1<->1)-ceramide. alpha-D-Galactosyl-(1->4)-beta-D-galactosyl-(1->4)-beta-D-glucosyl-(1<->1)-ceramide + N-Acetyl-D-galactosamine <=> Globoside + H2O (R04184, EC 3.2.1.52). Catalysed by hexosaminidase: P0L94_09560.
  alpha-D-Galactosyl-(1->4)-beta-D-galactosyl-(1->4)-beta-D-glucosyl-(1<->1)-ceramide <=> Lactosylceramide. alpha-D-Galactosyl-(1->4)-beta-D-galactosyl-(1->4)-beta-D-glucosyl-(1<->1)-ceramide + H2O <=> D-Galactose + Lactosylceramide (R03618, EC 3.2.1.22). Catalysed by alpha-galactosidase: P0L94_00070, P0L94_18395.
  (2S,3S)-3-Hydroxy-2-methylbutanoyl-CoA <=> 2-Methylacetoacetyl-CoA. (2S,3S)-3-Hydroxy-2-methylbutanoyl-CoA + NAD+ <=> 2-Methylacetoacetyl-CoA + NADH + H+ (R04203, EC 1.1.1.35). Catalysed by 3-hydroxyacyl-CoA dehydrogenase / enoyl-CoA hydratase / 3-hydroxybutyryl-CoA epimerase: P0L94_16585.
  (2S,3S)-3-Hydroxy-2-methylbutanoyl-CoA <=> 2-Methylbut-2-enoyl-CoA. (2S,3S)-3-Hydroxy-2-methylbutanoyl-CoA <=> 2-Methylbut-2-enoyl-CoA + H2O (R04204, EC 4.2.1.17). Catalysed by enoyl-CoA hydratase: P0L94_12075; 3-hydroxyacyl-CoA dehydrogenase / enoyl-CoA hydratase / 3-hydroxybutyryl-CoA epimerase: P0L94_16585.
  2-Methylbut-2-enoyl-CoA <=> (S)-2-Methylbutanoyl-CoA. (S)-2-Methylbutanoyl-CoA + Acceptor <=> 2-Methylbut-2-enoyl-CoA + Reduced acceptor (R03172, EC 1.3.8.5, 1.3.8.7). Catalysed by acyl-CoA dehydrogenase: P0L94_15045, P0L94_16570; short-chain 2-methylacyl-CoA dehydrogenase: P0L94_05585.
  2-Hydroxy-2-hydropyrone-4,6-dicarboxylate <=> 2-Pyrone-4,6-dicarboxylate. 2-Hydroxy-2-hydropyrone-4,6-dicarboxylate + NAD+ <=> 2-Pyrone-4,6-dicarboxylate + NADH + H+ (R04278, EC 1.1.1.312). Catalysed by 2-hydroxy-4-carboxymuconate semialdehyde hemiacetal dehydrogenase: P0L94_13920.
  2-Pyrone-4,6-dicarboxylate <=> (1E)-4-Oxobut-1-ene-1,2,4-tricarboxylate. 2-Pyrone-4,6-dicarboxylate + H2O <=> (1E)-4-Oxobut-1-ene-1,2,4-tricarboxylate (R04277, EC 3.1.1.57). Catalysed by 2-pyrone-4,6-dicarboxylate lactonase: P0L94_13930.
  2-Hydroxy-2-hydropyrone-4,6-dicarboxylate <=> 2-Pyrone-4,6-dicarboxylate. 2-Hydroxy-2-hydropyrone-4,6-dicarboxylate + NADP+ <=> 2-Pyrone-4,6-dicarboxylate + NADPH + H+ (R04279, EC 1.1.1.312). Catalysed by 2-hydroxy-4-carboxymuconate semialdehyde hemiacetal dehydrogenase: P0L94_13920.
  4-Hydroxyphenylethanol <=> 4-Hydroxyphenylacetaldehyde. 4-Hydroxyphenylethanol + NAD+ <=> 4-Hydroxyphenylacetaldehyde + NADH + H+ (R04304, EC 1.1.1.90). Catalysed by aryl-alcohol dehydrogenase: P0L94_10875, P0L94_16555.
  4-Carboxy-4-hydroxy-2-oxoadipate <=> (1E)-4-Oxobut-1-ene-1,2,4-tricarboxylate. 4-Carboxy-4-hydroxy-2-oxoadipate <=> (1E)-4-Oxobut-1-ene-1,2,4-tricarboxylate + H2O (R04478, EC 4.2.1.83). Catalysed by 4-oxalmesaconate hydratase: P0L94_13940.
  N-Acetyl-D-galactosaminyl-(N-acetylneuraminyl)-D-galactosyl-D-glucosylceramide <=> GM3. N-Acetyl-D-galactosaminyl-(N-acetylneuraminyl)-D-galactosyl-D-glucosylceramide + H2O <=> GM3 + N-Acetyl-D-galactosamine (R04586, EC 3.2.1.52). Catalysed by hexosaminidase: P0L94_09560.
  Phenylpropanoate <=> cis-3-(Carboxy-ethyl)-3,5-cyclo-hexadiene-1,2-diol. Phenylpropanoate + Oxygen + NADH + H+ <=> cis-3-(Carboxy-ethyl)-3,5-cyclo-hexadiene-1,2-diol + NAD+ (R06782, EC 1.14.12.19). Catalysed by 3-phenylpropionate/trans-cinnamate dioxygenase ferredoxin component: P0L94_05775.
  5-Hydroxyindoleacetaldehyde <=> 5-Hydroxyindoleacetate. 5-Hydroxyindoleacetaldehyde + NAD+ + H2O <=> 5-Hydroxyindoleacetate + H+ + NADH (R04903, EC 1.2.1.3). Catalysed by aldehyde dehydrogenase (NAD+): P0L94_00260, P0L94_10120.
  5-Hydroxykynurenamine <=> 4,6-Dihydroxyquinoline. 5-Hydroxykynurenamine + H2O + Oxygen <=> 4,6-Dihydroxyquinoline + Ammonia + Hydrogen peroxide + H2O (R04908, EC 1.4.3.4). Catalysed by monoamine oxidase: P0L94_01145.
  L-Selenocystathionine <=> Selenohomocysteine. L-Selenocystathionine + H2O <=> Selenohomocysteine + Ammonia + Pyruvate (R04941, EC 4.4.1.13). Catalysed by cysteine-S-conjugate beta-lyase: P0L94_05760.
  Selenohomocysteine <=> L-Selenomethionine. Selenohomocysteine + 5-Methyltetrahydropteroyltri-L-glutamate <=> L-Selenomethionine + Tetrahydropteroyltri-L-glutamate (R09365, EC 2.1.1.14). Catalysed by 5-methyltetrahydropteroyltriglutamate--homocysteine methyltransferase: P0L94_11735.
  L-Selenomethionine <=> Methaneselenol. L-Selenomethionine + H2O <=> Methaneselenol + Ammonia + 2-Oxobutanoate (R04770, EC 4.4.1.11). Catalysed by methionine-gamma-lyase: P0L94_15355.
  L-Selenomethionine <=> Selenomethionyl-tRNA(Met). ATP + L-Selenomethionine + tRNA(Met) <=> AMP + Diphosphate + Selenomethionyl-tRNA(Met) (R04773, EC 6.1.1.10). Catalysed by methionyl-tRNA synthetase: metG (P0L94_02195).
  D-Urobilinogen <=> Bilirubin beta-diglucuronide. Bilirubin beta-diglucuronide + 2 H2O + 3 Reduced acceptor <=> D-Urobilinogen + 2 D-Glucuronate + 3 Acceptor (R04979, EC 3.2.1.31). Catalysed by beta-glucuronidase: uidA.
  GA2 <=> Lactosylceramide. GA2 + H2O <=> Lactosylceramide + N-Acetyl-D-galactosamine (R03492, EC 3.2.1.52). Catalysed by hexosaminidase: P0L94_09560.
  trans-3-Chloroacrylic acid <=> trans-3-Chloroallyl aldehyde. trans-3-Chloroallyl aldehyde + H2O <=> trans-3-Chloroacrylic acid + 2 H+ (R05237, EC 1.2.1.3). Catalysed by aldehyde dehydrogenase (NAD+): P0L94_00260, P0L94_10120.
  trans-3-Chloroallyl aldehyde <=> trans-3-Chloro-2-propene-1-ol. trans-3-Chloro-2-propene-1-ol + NAD+ <=> trans-3-Chloroallyl aldehyde + NADH + H+ (R05233, EC 1.1.1.1). Catalysed by acetaldehyde dehydrogenase / alcohol dehydrogenase: adhE; alcohol dehydrogenase, propanol-preferring: P0L94_02380, P0L94_16780.
  cis-3-Chloroacrylic acid <=> cis-3-Chloroallyl aldehyde. cis-3-Chloroallyl aldehyde + H2O <=> cis-3-Chloroacrylic acid + 2 H+ (R05238, EC 1.2.1.3). Catalysed by aldehyde dehydrogenase (NAD+): P0L94_00260, P0L94_10120.
  cis-3-Chloroallyl aldehyde <=> cis-3-Chloro-2-propene-1-ol. cis-3-Chloro-2-propene-1-ol + NAD+ <=> cis-3-Chloroallyl aldehyde + NADH + H+ (R05234, EC 1.1.1.1). Catalysed by acetaldehyde dehydrogenase / alcohol dehydrogenase: adhE; alcohol dehydrogenase, propanol-preferring: P0L94_02380, P0L94_16780.
  Chloroacetic acid <=> Chloroacetaldehyde. Chloroacetaldehyde + NAD+ + H2O <=> Chloroacetic acid + NADH + H+ (R05286, EC 1.2.1.3). Catalysed by aldehyde dehydrogenase (NAD+): P0L94_00260, P0L94_10120.
  Adipate semialdehyde <=> Adipate. Adipate semialdehyde + NADP+ + H2O <=> Adipate + NADPH + H+ (R05099, EC 1.2.1.4). Catalysed by NADP-dependent aldehyde dehydrogenase: P0L94_11315.
  4-Chlorocatechol <=> 5-Chloro-2-hydroxymuconic semialdehyde. 4-Chlorocatechol + Oxygen <=> 5-Chloro-2-hydroxymuconic semialdehyde (R05406, EC 1.13.11.2). Catalysed by catechol 2,3-dioxygenase: P0L94_11915, P0L94_15260.
  L-Allothreonine <=> Glycine. L-Allothreonine <=> Glycine + Acetaldehyde (R06171, EC 4.1.2.48). Catalysed by threonine aldolase: P0L94_10900.
  (R)-Lipoate <=> Lipoyl-AMP. ATP + (R)-Lipoate <=> Diphosphate + Lipoyl-AMP (R07770, EC 6.3.1.20). Catalysed by lipoate---protein ligase: P0L94_11405.
  1D-chiro-Inositol <=> 1-Keto-D-chiro-inositol. 1D-chiro-Inositol + NAD+ <=> 1-Keto-D-chiro-inositol + NADH + H+ (R09951, EC 1.1.1.369). Catalysed by myo-inositol 2-dehydrogenase / D-chiro-inositol 1-dehydrogenase: P0L94_17985.
  scyllo-Inositol <=> 2,4,6/3,5-Pentahydroxycyclohexanone. scyllo-Inositol + NADP+ <=> 2,4,6/3,5-Pentahydroxycyclohexanone + NADPH + H+ (R09954, EC 1.1.1.-). Catalysed by scyllo-inositol 2-dehydrogenase (NADP+): P0L94_18145.
  Linamarin <=> Acetone cyanohydrin. Linamarin + H2O <=> Acetone cyanohydrin + beta-D-Glucose (R10040, EC 3.2.1.21). Catalysed by beta-glucosidase: P0L94_11370, P0L94_11465, P0L94_11480, P0L94_11495, P0L94_11500, P0L94_11890, P0L94_18445; beta-glucosidase: P0L94_08275, P0L94_08400, P0L94_12610, P0L94_14875, P0L94_18455.
  (S)-2-Aminobutanoate <=> 2-Oxobutanoate. (S)-2-Aminobutanoate + 2-Oxoglutarate <=> 2-Oxobutanoate + L-Glutamate (R10991, EC 2.6.1.42). Catalysed by branched-chain amino acid aminotransferase: P0L94_03630.
  (R)-Lipoate <=> Enzyme N6-(lipoyl)lysine. ATP + (R)-Lipoate + [Lipoyl-carrier protein]-L-lysine <=> Protein N6-(lipoyl)lysine + AMP + Diphosphate (R11143, EC 6.3.1.20). Catalysed by lipoate---protein ligase: P0L94_11405.
  Isomaltose <=> D-Glucose. Isomaltose + H2O <=> alpha-D-Glucose + D-Glucose (R01718, EC 3.2.1.10). Catalysed by oligo-1,6-glucosidase: P0L94_17860.
  (R)-Lipoate <=> Lipoylprotein. ATP + (R)-Lipoate + Glycine cleavage system H <=> Lipoylprotein + AMP + Diphosphate (R12433, EC 6.3.1.20). Catalysed by lipoate---protein ligase: P0L94_11405.
  Dihydrolipoate <=> Dihydrolipoyl-AMP. ATP + Dihydrolipoate <=> Dihydrolipoyl-AMP + Diphosphate (R12434). Catalysed by lipoate---protein ligase: P0L94_11405.
  Bilirubin <=> Biliverdin. Bilirubin + Oxidised coenzyme F420-(gamma-Glu)n <=> Biliverdin + Reduced coenzyme F420-(gamma-Glu)n (R12481, EC 1.3.98.-). Catalysed by F420H(2)-dependent biliverdin reductase: P0L94_16245.
  Daidzin <=> Daidzein. Daidzin + H2O <=> Daidzein + beta-D-Glucose (R13051, EC 3.2.1.21). Catalysed by beta-glucosidase: P0L94_11370, P0L94_11465, P0L94_11480, P0L94_11495, P0L94_11500, P0L94_11890, P0L94_18445; beta-glucosidase: P0L94_08275, P0L94_08400, P0L94_12610, P0L94_14875, P0L94_18455.
  Acyl-[acyl-carrier protein] + Malonyl-[acyl-carrier protein] <=> 3-Oxoacyl-[acyl-carrier protein] + CO2 + Acyl-carrier protein (R02768, EC 2.3.1.179). Catalysed by 3-oxoacyl-[acyl-carrier-protein] synthase II: P0L94_04710.

Other genes on the map:
  P0L94_09545: plasma-membrane proton-efflux P-type ATPase [K01535; EC 7.1.2.1]
  atpB (P0L94_07730): F0F1 ATP synthase subunit A [K02108]
  P0L94_07720: F0F1 ATP synthase subunit B [K02109]
  atpE (P0L94_07725): ATP synthase F0 subunit C [K02110]
  atpA (P0L94_07710): F0F1 ATP synthase subunit alpha [K02111; EC 7.1.2.2, 7.2.2.1]
  atpD (P0L94_07700): F0F1 ATP synthase subunit beta [K02112; EC 7.1.2.2, 7.2.2.1]
  P0L94_07715: F0F1 ATP synthase subunit delta [K02113]
  P0L94_07695: F0F1 ATP synthase subunit epsilon [K02114]
  P0L94_07705: F0F1 ATP synthase subunit gamma [K02115]
  P0L94_04265: V-type ATP synthase subunit A [K02117; EC 7.1.2.2, 7.2.2.1]
  P0L94_04270: V-type ATP synthase subunit B [K02118]
  P0L94_04275: V-type ATP synthase subunit D [K02120]
  ctaD (P0L94_06080): cytochrome c oxidase subunit I [K02274; EC 7.1.1.9]
  coxB (P0L94_06085): cytochrome c oxidase subunit II [K02275; EC 7.1.1.9]
  P0L94_06045: heme-copper oxidase subunit III [K02276; EC 7.1.1.9]
  P0L94_09595: glucosamine-6-phosphate deaminase [K02564; EC 3.5.99.6]
  P0L94_06210: penicillin-binding protein 2 [K03587; EC 3.4.16.4]
  P0L94_02475: FAD-dependent oxidoreductase [K03885; EC 1.6.5.9]
  P0L94_06050: cytochrome c [K03889; EC 7.1.1.8]
  P0L94_06055: Rieske 2Fe-2S domain-containing protein [K03890; EC 7.1.1.8]
  P0L94_06060: ubiquinol-cytochrome c reductase cytochrome b subunit [K03891; EC 7.1.1.8]
  P0L94_14300: penicillin-binding transpeptidase domain-containing protein [K05364]
  P0L94_15040: M15 family metallopeptidase [K07260; EC 3.4.17.14]
  P0L94_12945: hypothetical protein [K15066; EC 2.1.1.341]
  P0L94_12985: hypothetical protein [K15066; EC 2.1.1.341]
  P0L94_13025: hypothetical protein [K15066; EC 2.1.1.341]
  P0L94_13135: hypothetical protein [K15066; EC 2.1.1.341]
  P0L94_13190: hypothetical protein [K15066; EC 2.1.1.341]
  P0L94_16895: hypothetical protein [K15066; EC 2.1.1.341]
  P0L94_16225: C45 family autoproteolytic acyltransferase/hydrolase [K19200]
  P0L94_06075: cytochrome c oxidase subunit 4 [K27109; EC 7.1.1.9]
  P0L94_01285: alpha-hydroxy acid oxidase [K29125; EC 1.1.5.15]

This pathway is Metabolic pathways - Microbacter sp. GSS18.
KEGG pathway mica01100

Modules complete in this genome:
  Valine/isoleucine biosynthesis, pyruvate => valine / 2-oxobutanoate => isoleucine (M00019)
  Serine biosynthesis, glycerate-3P => serine (M00020)
  Cysteine biosynthesis, serine => cysteine (M00021)
  GABA (gamma-Aminobutyrate) shunt (M00027)
  C10-C20 isoprenoid biosynthesis, bacteria (M00364)
  C10-C20 isoprenoid biosynthesis, archaea (M00365)
  Histidine biosynthesis, PRPP => histidine (M00026)
  Ornithine biosynthesis, glutamate => ornithine (M00028)
  De novo purine biosynthesis, PRPP + glutamine => IMP (M00048)
  Adenine ribonucleotide biosynthesis, IMP => ADP,ATP (M00049)
  Guanine ribonucleotide biosynthesis, IMP => GDP,GTP (M00050)
  Pyrimidine ribonucleotide biosynthesis, UMP => UDP/UTP,CDP/CTP (M00052)
  Deoxyribonucleotide biosynthesis, ADP/GDP/CDP/UDP => dATP/dGTP/dCTP/dUTP (M00053)
  beta-Oxidation, acyl-CoA synthesis (M00086)
  GABA biosynthesis, eukaryotes, putrescine => GABA (M00135)
  Glucuronate degradation, glucuronate => pyruvate + glyceraldehyde-3P (M00061)
  C1-unit interconversion, prokaryotes (M00140)
  Formaldehyde assimilation, ribulose monophosphate pathway (M00345)
  Succinate dehydrogenase, prokaryotes (M00149)
  Citrate cycle, first carbon oxidation, oxaloacetate => 2-oxoglutarate (M00010)
  Citrate cycle, second carbon oxidation, 2-oxoglutarate => oxaloacetate (M00011)
  Glyoxylate cycle (M00012)
  Glycolysis, core module involving three-carbon compounds (M00002)
  Gluconeogenesis, oxaloacetate => fructose-6P (M00003)
  Pentose phosphate pathway (Pentose phosphate cycle) (M00004)
  PRPP biosynthesis, ribose-5P => PRPP (M00005)
  Pentose phosphate pathway, oxidative phase, glucose-6P => ribulose-5P (M00006)
  Glycolysis (Embden-Meyerhof pathway), glucose => pyruvate (M00001)
  NAD biosynthesis, aspartate => quinolinate => NAD (M00115)
  Pentose phosphate pathway, non-oxidative phase, fructose-6P => ribose-5P (M00007)
  Citrate cycle (TCA cycle, Krebs cycle) (M00009)
  Proline biosynthesis, glutamate => proline (M00015)
  Lysine biosynthesis, succinyl-DAP pathway, aspartate => lysine (M00016)
  Threonine biosynthesis, aspartate => homoserine => threonine (M00018)
  Coenzyme A biosynthesis, pantothenate => CoA (M00120)
  C5 isoprenoid biosynthesis, non-mevalonate pathway (M00096)
  Cytochrome bc1 complex respiratory unit (M00151)
  Cytochrome c oxidase, prokaryotes (M00155)
  UDP-Glc biosynthesis, Glc => UDP-Glc (M00549)
  Glycine cleavage system (M00621)
  Galactose degradation, Leloir pathway, galactose => alpha-D-glucose-1P (M00632)
  UDP-Gal biosynthesis, Gal => UDP-Gal (M00554)
  Isoleucine biosynthesis, threonine => 2-oxobutanoate => isoleucine (M00570)
  F-type ATPase, prokaryotes and chloroplasts (M00157)
  Phosphate acetyltransferase-acetate kinase pathway, acetyl-CoA => acetate (M00579)
  Leucine biosynthesis, 2-oxoisovalerate => 2-oxoisocaproate (M00432)
  CAM (Crassulacean acid metabolism), dark (M00168)
  Pyruvate oxidation, pyruvate => acetyl-CoA (M00307)
  beta-Oxidation (M00087)
  Arginine biosynthesis, ornithine => arginine (M00844)
  dTDP-L-Rha biosynthesis, Glc-1P => dTDP-L-Rha (M00793)
  Lipoic acid biosynthesis, plants and bacteria, octanoyl-ACP => dihydrolipoyl-E2/H (M00881)
  Pyrimidine deoxyribonucleotide biosynthesis, UDP => dTTP (M00938)
  Betaine degradation, bacteria, betaine => pyruvate (M00975)
  Proline degradation, proline => glutamate (M00970)
  UDP-GlcNAc biosynthesis, prokaryotes, Fru-6P => UDP-GlcNAc (M00909)
  Pyridoxal phosphate biosynthesis, R5P + glyceraldehyde-3P + glutamine => pyridoxal-P (M00916)
  UDP-MurNAc biosynthesis, Fru-6P => UDP-MurNAc (M00995)
  GDP-L-Fuc biosynthesis, GDP-Man => GDP-L-Fuc (M01016)
  Ornithine-ammonia cycle (M00978)
  UDP-Galf biosynthesis, UDP-Glc => UDP-Galf (M01004)
  Methylcitrate cycle (M00982)
  GDP-Man biosynthesis, Fru-6P => GDP-Man (M01000)

Related pathways:
  Glycolysis / Gluconeogenesis; Citrate cycle (TCA cycle); Pentose phosphate pathway; Pentose and glucuronate interconversions; Fructose and mannose metabolism; Galactose metabolism; Ascorbate and aldarate metabolism; Fatty acid biosynthesis; Fatty acid degradation; Ubiquinone and other terpenoid-quinone biosynthesis; Oxidative phosphorylation; Arginine biosynthesis; Purine metabolism; Pyrimidine metabolism; Alanine, aspartate and glutamate metabolism; Glycine, serine and threonine metabolism; Monobactam biosynthesis; Cysteine and methionine metabolism; Valine, leucine and isoleucine degradation; Valine, leucine and isoleucine biosynthesis; Lysine biosynthesis; Lysine degradation; Penicillin and cephalosporin biosynthesis; Arginine and proline metabolism; Carbapenem biosynthesis; Histidine metabolism; Tyrosine metabolism; Phenylalanine metabolism; Chlorocyclohexane and chlorobenzene degradation; Benzoate degradation; Fluorobenzoate degradation; Tryptophan metabolism; Phenylalanine, tyrosine and tryptophan biosynthesis; Novobiocin biosynthesis; beta-Alanine metabolism; Taurine and hypotaurine metabolism; Selenocompound metabolism; Cyanoamino acid metabolism; D-Amino acid metabolism; Glutathione metabolism; Starch and sucrose metabolism; Other glycan degradation; Other types of O-glycan biosynthesis; Mannose type O-glycan biosynthesis; Amino sugar and nucleotide sugar metabolism; Streptomycin biosynthesis; Polyketide sugar unit biosynthesis; Acarbose and validamycin biosynthesis; O-Antigen nucleotide sugar biosynthesis; O-Antigen repeat unit biosynthesis; Exopolysaccharide biosynthesis; Peptidoglycan biosynthesis; Teichoic acid biosynthesis; Glycerolipid metabolism; Inositol phosphate metabolism; Glycerophospholipid metabolism; alpha-Linolenic acid metabolism; Sphingolipid metabolism; Pyruvate metabolism; Xylene degradation; Toluene degradation; Chloroalkane and chloroalkene degradation; Naphthalene degradation; Aminobenzoate degradation; Glyoxylate and dicarboxylate metabolism; Propanoate metabolism; Styrene degradation; Butanoate metabolism; C5-Branched dibasic acid metabolism; One carbon pool by folate; Methane metabolism; Carbon fixation by Calvin cycle; Other carbon fixation pathways; Thiamine metabolism; Riboflavin metabolism; Vitamin B6 metabolism; Nicotinate and nicotinamide metabolism; Pantothenate and CoA biosynthesis; Biotin metabolism; Lipoic acid metabolism; Folate biosynthesis; Porphyrin metabolism; Terpenoid backbone biosynthesis; Pinene, camphor and geraniol degradation; Nitrogen metabolism; Sulfur metabolism; Caprolactam degradation; Degradation of flavonoids; Steroid degradation; Biosynthesis of various plant secondary metabolites; Biosynthesis of unsaturated fatty acids
